Cardiolipin Biosynthesis CL(18:1(9Z)/18:0/20:2(11Z,14Z)/20:3(11Z,14Z,17Z)) (SMP0214497)

Organism: Homo sapiens
Category: Metabolite Pathway / Metabolic

Summary:
Cardiolipin (CL) is an important component of the inner mitochondrial membrane where it constitutes about 20% of the total lipid composition. It is essential for the optimal function of numerous enzymes that are involved in mitochondrial energy metabolism (Wikipedia). Cardiolipin biosynthesis occurs mainly in the mitochondria, but there also exists an alternative synthesis route for CDP-diacylglycerol that takes place in the endoplasmic reticulum. This second route may supplement this pathway. All membrane-localized enzymes are coloured dark green in the image. First, dihydroxyacetone phosphate (or glycerone phosphate) from glycolysis is used by the cytosolic enzyme glycerol-3-phosphate dehydrogenase [NAD(+)] to synthesize sn-glycerol 3-phosphate. Second, the mitochondrial outer membrane enzyme glycerol-3-phosphate acyltransferase esterifies an acyl-group to the sn-1 position of sn-glycerol 3-phosphate to form 1-acyl-sn-glycerol 3-phosphate (lysophosphatidic acid or LPA). Third, the enzyme 1-acyl-sn-glycerol-3-phosphate acyltransferase converts LPA into phosphatidic acid (PA or 1,2-diacyl-sn-glycerol 3-phosphate) by esterifying an acyl-group to the sn-2 position of the glycerol backbone. PA is then transferred to the inner mitochondrial membrane to continue cardiolipin synthesis. Fourth, magnesium-dependent phosphatidate cytidylyltransferase catalyzes the conversion of PA into CDP-diacylglycerol. Fifth, CDP-diacylglycerol--glycerol-3-phosphate 3-phosphatidyltransferase synthesizes phosphatidylglycerophosphate (PGP). Sixth, phosphatidylglycerophosphatase and protein-tyrosine phosphatase dephosphorylates PGP to form phosphatidylglycerol (PG). Last, cardiolipin synthase catalyzes the synthesis of cardiolipin by transferring a phosphatidyl group from a second CDP-diacylglycerol to PG. It requires a divalent metal cation cofactor.

Reactions among these elements:
1. Dihydroxyacetone phosphate + NADH => Glycerol 3-phosphate + NAD; enzyme: Glycerol-3-phosphate dehydrogenase [NAD(+)], cytoplasmic (GPD1)
2. Oleoyl-CoA + Glycerol 3-phosphate => Coenzyme A + LysoPA(18:1(9Z)/0:0); enzyme: Glycerol-3-phosphate acyltransferase (GPAM), glycerol-3-phosphate acyltransferase
3. LysoPA(18:1(9Z)/0:0) + Stearoyl-CoA => PA(18:1(9Z)/18:0) + Coenzyme A; enzyme: 1-Acyl-sn-glycerol-3-phosphate acyltransferase epsilon (AGPAT5)
4. Cytidine triphosphate + PA(18:1(9Z)/18:0) => Pyrophosphate + CDP-DG(18:1(9Z)/18:0); enzyme: Phosphatidate cytidylyltransferase 2 (CDS2)
5. CDP-DG(18:1(9Z)/18:0) + Glycerol 3-phosphate => PGP(18:1(9Z)/18:0) + Cytidine monophosphate; enzyme: CDP-diacylglycerol--glycerol-3-phosphate 3-phosphatidyltransferase, mitochondrial (PGS1)

Proteins:
Glycerol-3-phosphate dehydrogenase [NAD(+)], cytoplasmic (GPD1, P21695); 1-Acyl-sn-glycerol-3-phosphate acyltransferase epsilon (AGPAT5, Q9NUQ2); Phosphatidate cytidylyltransferase 2 (CDS2, O95674); CDP-diacylglycerol--glycerol-3-phosphate 3-phosphatidyltransferase, mitochondrial (PGS1, Q32NB8); Phosphatidylglycerophosphatase and protein-tyrosine phosphatase 1 (PTPMT1, Q8WUK0); Cardiolipin synthase (CRLS1, Q9UJA2); Glycerol-3-phosphate acyltransferase

Genes in the diagram:
GPAM

Metabolites:
CDP-DG(18:1(9Z)/18:0); Coenzyme A; Cytidine monophosphate; Cytidine triphosphate; Dihydroxyacetone phosphate; Glycerol 3-phosphate; Hydrogen Ion; LysoPA(18:1(9Z)/0:0); NAD; NADH; Oleoyl-CoA; PA(18:1(9Z)/18:0); PG(16:0/16:0); PGP(18:1(9Z)/18:0); Phosphate; Pyrophosphate; Stearoyl-CoA; Water

References:
PMID 16678169, PMID 21173190, PMID 22409430, PMID 18238778, PMID 16460752, PMID 24549054, PMID 7772607, PMID 14702039, PMID 17974005